Path2Models BMID000000141727: Tyrosine metabolism
Organism: Escherichia coli O6:H1 (strain CFT073 / ATCC 700928 / UPEC)
6 reactions and 10 genes.
The model assigns no subsystems; reactions are grouped by the KEGG pathway of their KEGG reaction, so a group may be only a fragment of its pathway. Arrows are two-way because the pipeline did not curate directions.

- 2 H(+) + succinate(2-) + NADPH <-> 4-oxobutanoate + H2O + NADP(+) in the intracellular. Succinate-semialdehyde:NADP+ oxidoreductase (EC 1.2.1.16, 1.2.1.79), encoded by c3209 or MetaCyc_C3209_MONOMER.
- 2 H(+) + NADH(2-) + succinate(2-) <-> 4-oxobutanoate + H2O + NAD(+) in the intracellular. Succinate-semialdehyde:NAD+ oxidoreductase (EC 1.2.1.16, 1.2.1.24), encoded by c3209 or MetaCyc_C3209_MONOMER.
- 3,4-dihydroxyphenylethyleneglycol + NAD(+) <-> H(+) + NADH(2-) + 3,4-dihydroxymandelaldehyde in the intracellular. 3,4-dihydroxyphenylethyleneglycol:NAD+ oxidoreductase (EC 1.1.1.1), encoded by c0465 or c1705 or c1911 or c4410.
- 2-oxoglutarate + L-tyrosine zwitterion <-> 3-(4-hydroxyphenyl)pyruvate + L-glutamate in the intracellular. L-tyrosine:2-oxoglutarate aminotransferase (EC 2.6.1.1, 2.6.1.5, 2.6.1.57, 2.6.1.9), encoded by c1070 or c2548 or c5031 or MetaCyc_C5031_MONOMER.
- H(+) + H2O + dioxygen + L-tyrosine zwitterion <-> H(+) + NH4(+) + 3-(4-hydroxyphenyl)pyruvate + hydrogen peroxide in the intracellular. L-Tyrosine:oxygen oxidoreductase (deaminating) (EC 1.4.3.2), encoded by c1070 or c2548 or c5031.
- pyruvate + L-tyrosine zwitterion <-> 3-(4-hydroxyphenyl)pyruvate + L-alanine zwitterion in the intracellular. L-tyrosine:pyruvate aminotransferase (EC 2.6.1.58), encoded by c1070 or c2548 or c5031.

Genes: c3209, MetaCyc_C3209_MONOMER, c0465, c1705, c1911, c4410, c1070, c2548, c5031, MetaCyc_C5031_MONOMER